One subsystem of SRR9219865.asm1 (Gibbons-Lab/2021_microbiome_course_data), a genome-scale metabolic model of an organism or community that the file does not name: 3 reactions and 7 genes.
The model file names no subsystems; reactions are grouped by the subsystem or pathway that their identifiers have in BiGG, VMH, KEGG or MetaCyc, so a group may be only a fragment of its pathway.

1. Acid phosphatase (FMN), EC 3.1.3.102, 3.1.3.2
   FMN C17H19N4O9P + H2O -> Phosphate + Riboflavin C17H20N4O6  (cytosol)
   Genes: k141_1402_15 or k141_1421_33 or k141_244_91 or k141_392_46

2. GTP cyclohydrolase II
   GTP + 3 H2O -> 2 5 Diamino 6 hydroxy 4 5 phosphoribosylamino pyrimidine + Formate + 2 H+ + Diphosphate  (cytosol)
   Genes: k141_1543_24 or k141_253_32

3. Diaminohydroxyphosphoribosylaminopyrimidine deaminase
   2 5 Diamino 6 hydroxy 4 5 phosphoribosylamino pyrimidine + H2O + H+ -> 5-Amino-6-(5'-phosphoribosylamino)uracil + Ammonium  (cytosol)
   Genes: k141_29_33

Subsystem: Riboflavin metabolism